Valine, leucine and isoleucine degradation in Helicobacter pylori (strain ATCC 700392 / 26695)
Subsystem of Path2Models BMID000000140733, a genome-scale metabolic model of Helicobacter pylori (strain ATCC 700392 / 26695). It holds 9 reactions and 12 genes.
The model assigns no subsystems; reactions are grouped by the KEGG pathway of their KEGG reaction, so a group may be only a fragment of its pathway. Arrows are two-way because the pipeline did not curate directions.

1. succinyl-CoA:acetoacetate CoA-transferase (MNXR3946_i), EC 2.8.3.5
   acetoacetate + succinyl-CoA(5-) ⇌ acetoacetyl-CoA(4-) + succinate(2-)  (intracellular)
   Genes: HP0691 or HP0692

2. Acetyl-CoA:acetyl-CoA C-acetyltransferase (MNXR341_i), EC 2.3.1.16, 2.3.1.9
   CoA + acetoacetyl-CoA(4-) ⇌ 2 acetyl-CoA(4-)  (intracellular)
   Genes: HP0690

3. L-Isoleucine:oxygen oxidoreductase (deaminating) (MNXR5949_i), EC 1.4.3.2
   H2O + L-isoleucine zwitterion + dioxygen ⇌ NH4(+) + hydrogen peroxide + (S)-3-methyl-2-oxovalerate  (intracellular)
   Genes: HP1468

4. L-Isoleucine:2-oxoglutarate aminotransferase (MNXR31743_i), EC 2.6.1.42, 2.6.1.67
   2-oxoglutarate + L-isoleucine zwitterion ⇌ (S)-3-methyl-2-oxovalerate + L-glutamate  (intracellular)
   Genes: HP1468

5. L-Valine:2-oxoglutarate aminotransferase (MNXR32586_i), EC 2.6.1.42, 2.6.1.6
   3-methyl-2-oxobutanoate + L-glutamate ⇌ L-valine zwitterion + 2-oxoglutarate  (intracellular)
   Genes: HP1468

6. L-Leucine:2-oxoglutarate aminotransferase (MNXR31792_i), EC 2.6.1.42, 2.6.1.6, 2.6.1.67
   4-methyl-2-oxopentanoate + L-glutamate ⇌ L-leucine zwitterion + 2-oxoglutarate  (intracellular)
   Genes: HP1468

7. L-leucine:NAD+ oxidoreductase (deaminating) (MNXR5732_i), EC 1.4.1.9
   H(+) + NADH(2-) + NH4(+) + 4-methyl-2-oxopentanoate ⇌ L-leucine zwitterion + H2O + NAD(+)  (intracellular)
   Genes: HP1468

8. L-Valine:NAD+ oxidoreductase(deaminating) (MNXR14818_i), EC 1.4.1.23, 1.4.1.9
   H(+) + NADH(2-) + NH4(+) + 3-methyl-2-oxobutanoate ⇌ L-valine zwitterion + H2O + NAD(+)  (intracellular)
   Genes: HP1468

9. enzyme N6-(dihydrolipoyl)lysine:NAD+ oxidoreductase (MNXR60456_i), EC 1.8.1.4
   H(+) + NADH(2-) + Enzyme N6-(lipoyl)lysine ⇌ dihydrolipoylprotein + NAD(+)  (intracellular)
   Genes: HP0588 or HP0589 or HP0590 or HP0591 or HP1108 or HP1109 or HP1110 or HP1111